Pathway: Glycolysis / Gluconeogenesis - Devosia sp. D6-9
KEGG pathway devd00010
Organism: Devosia sp. D6-9 (Prokaryotes > Bacteria > Alphaproteobacteria > Devosia)
Genes are placed on KEGG's reference pathway by orthology. The organism may not use every step.
Only part of this genome's gene assignments is listed here.
Class: Metabolism > Carbohydrate metabolism

Gluconeogenesis, oxaloacetate => fructose-6P (module M00003, complete in this genome):
1. Oxaloacetate => Phosphoenolpyruvate. ATP + Oxaloacetate <=> ADP + Phosphoenolpyruvate + CO2 (R00341, EC 4.1.1.49). Catalysed by phosphoenolpyruvate carboxykinase (ATP): GHV40_20970.
2. Phosphoenolpyruvate <=> 2-Phospho-D-glycerate. Reaction R00658.
3. 2-Phospho-D-glycerate <=> 3-Phospho-D-glycerate. Reaction R01518.
4. 3-Phospho-D-glycerate <=> 3-Phospho-D-glyceroyl phosphate. ATP + 3-Phospho-D-glycerate <=> ADP + 3-Phospho-D-glyceroyl phosphate (R01512, EC 2.7.2.3). Catalysed by phosphoglycerate kinase: pgk (GHV40_04285), pgk (GHV40_15355).
5. 3-Phospho-D-glyceroyl phosphate <=> D-Glyceraldehyde 3-phosphate. D-Glyceraldehyde 3-phosphate + Orthophosphate + NAD+ <=> 3-Phospho-D-glyceroyl phosphate + NADH + H+ (R01061, EC 1.2.1.12). Catalysed by glyceraldehyde 3-phosphate dehydrogenase (phosphorylating): gap (GHV40_04290).
6. D-Glyceraldehyde 3-phosphate <=> Glycerone phosphate (R01015, EC 5.3.1.1). Catalysed by triosephosphate isomerase (TIM): GHV40_12440.
7. Glycerone phosphate + D-Glyceraldehyde 3-phosphate <=> D-Fructose 1,6-bisphosphate. D-Fructose 1,6-bisphosphate <=> Glycerone phosphate + D-Glyceraldehyde 3-phosphate (R01068, EC 4.1.2.13). Catalysed by fructose-bisphosphate aldolase, class II: fba (GHV40_15350).
8. D-Fructose 1,6-bisphosphate => D-Fructose 6-phosphate. D-Fructose 1,6-bisphosphate + H2O <=> D-Fructose 6-phosphate + Orthophosphate (R00762, EC 3.1.3.11). Catalysed by fructose-1,6-bisphosphatase II / sedoheptulose-1,7-bisphosphatase: glpX (GHV40_12775).

Further reactions:
Phosphoenolpyruvate => Pyruvate. ATP + Pyruvate <=> ADP + Phosphoenolpyruvate (R00200, EC 2.7.1.40). Catalysed by pyruvate kinase: pyk (GHV40_21485).
Pyruvate + Thiamin diphosphate => 2-(alpha-Hydroxyethyl)thiamine diphosphate. Pyruvate + Thiamin diphosphate <=> 2-(alpha-Hydroxyethyl)thiamine diphosphate + CO2 (R00014, EC 1.2.4.1). Catalysed by pyruvate dehydrogenase E1 component subunit alpha: pdhA (GHV40_12190).
2-(alpha-Hydroxyethyl)thiamine diphosphate + Enzyme N6-(lipoyl)lysine <=> [Dihydrolipoyllysine-residue acetyltransferase] S-acetyldihydrolipoyllysine + Thiamin diphosphate (R03270, EC 1.2.4.1). Catalysed by pyruvate dehydrogenase E1 component subunit alpha: pdhA.
Acetate => Acetyl-CoA. ATP + Acetate + CoA <=> AMP + Diphosphate + Acetyl-CoA (R00235, EC 6.2.1.1). Catalysed by acetyl-CoA synthetase: acs (GHV40_08075).
Ethanol <=> Acetaldehyde. Ethanol + NAD+ <=> Acetaldehyde + NADH + H+ (R00754, EC 1.1.1.1). Catalysed by S-(hydroxymethyl)glutathione dehydrogenase / alcohol dehydrogenase: GHV40_04515.
Ethanol <=> Acetaldehyde. Ethanol + 2 Ferricytochrome c <=> 2 Ferrocytochrome c + Acetaldehyde + 2 H+ (R05198, EC 1.1.2.8). Catalysed by alcohol dehydrogenase (cytochrome c): GHV40_13485.

Modules complete in this genome:
Glycolysis, core module involving three-carbon compounds (M00002)
Gluconeogenesis, oxaloacetate => fructose-6P (M00003)
